# Biosynthesis of nucleotide sugars - Duganella zoogloeoides
KEGG pathway dzo01250
Organism: Duganella zoogloeoides (Prokaryotes > Bacteria > Betaproteobacteria > Duganella)
The steps and any description are KEGG's general ones. This genome's genes are matched to them by orthology.
Class: Pathway map

## UDP-MurNAc biosynthesis, Fru-6P => UDP-MurNAc (module M00995, complete in this genome)
Step 1: D-Fructose 6-phosphate => D-Glucosamine 6-phosphate. L-Glutamine + D-Fructose 6-phosphate <=> L-Glutamate + D-Glucosamine 6-phosphate (R00768, EC 2.6.1.16). Catalysed by glutamine---fructose-6-phosphate transaminase (isomerizing): glmS (SR858_26280).
Step 2: D-Glucosamine 6-phosphate => alpha-D-Glucosamine 1-phosphate. alpha-D-Glucosamine 1-phosphate <=> D-Glucosamine 6-phosphate (R02060, EC 5.4.2.10). Catalysed by phosphoglucosamine mutase: glmM (SR858_07600).
Step 3: alpha-D-Glucosamine 1-phosphate => N-Acetyl-alpha-D-glucosamine 1-phosphate. Acetyl-CoA + alpha-D-Glucosamine 1-phosphate <=> CoA + N-Acetyl-alpha-D-glucosamine 1-phosphate (R05332, EC 2.3.1.157). Catalysed by bifunctional UDP-N-acetylglucosamine pyrophosphorylase / glucosamine-1-phosphate N-acetyltransferase: glmU (SR858_26265).
Step 4: N-Acetyl-alpha-D-glucosamine 1-phosphate => UDP-N-acetyl-alpha-D-glucosamine. UTP + N-Acetyl-alpha-D-glucosamine 1-phosphate <=> Diphosphate + UDP-N-acetyl-alpha-D-glucosamine (R00416, EC 2.7.7.23). Catalysed by bifunctional UDP-N-acetylglucosamine pyrophosphorylase / glucosamine-1-phosphate N-acetyltransferase: glmU.
Step 5: UDP-N-acetyl-alpha-D-glucosamine => UDP-N-acetyl-3-(1-carboxyvinyl)-D-glucosamine. Phosphoenolpyruvate + UDP-N-acetyl-alpha-D-glucosamine <=> UDP-N-acetyl-3-(1-carboxyvinyl)-D-glucosamine + Orthophosphate (R00660, EC 2.5.1.7). Catalysed by UDP-N-acetylglucosamine 1-carboxyvinyltransferase: murA (SR858_26905).
Step 6: UDP-N-acetyl-3-(1-carboxyvinyl)-D-glucosamine => UDP-N-acetylmuramate. UDP-N-acetylmuramate + NAD+ <=> UDP-N-acetyl-3-(1-carboxyvinyl)-D-glucosamine + NADH + H+ (R03191, EC 1.3.1.98). Catalysed by UDP-N-acetylmuramate dehydrogenase: murB (SR858_19230). Alternatively: UDP-N-acetylmuramate + NADP+ <=> UDP-N-acetyl-3-(1-carboxyvinyl)-D-glucosamine + NADPH + H+ (R03192, EC 1.3.1.98). Catalysed by UDP-N-acetylmuramate dehydrogenase: murB.

## ADP-LDmanHep biosynthesis, sedoheptulose-7P => ADP-LDmanHep (module M00064, complete in this genome)
Step 1: Sedoheptulose 7-phosphate <=> D-glycero-beta-D-manno-Heptose 7-phosphate (R05645, EC 5.3.1.28). Catalysed by D-sedoheptulose 7-phosphate isomerase: SR858_26625.
Step 2: D-glycero-beta-D-manno-Heptose 7-phosphate => D-glycero-beta-D-manno-Heptose 1,7-bisphosphate. ATP + D-glycero-beta-D-manno-Heptose 7-phosphate <=> ADP + D-glycero-beta-D-manno-Heptose 1,7-bisphosphate (R05646, EC 2.7.1.167). Catalysed by D-glycero-beta-D-manno-heptose-7-phosphate kinase: rfaE1 (SR858_19990).
Step 3: D-glycero-beta-D-manno-Heptose 1,7-bisphosphate => D-glycero-beta-D-manno-Heptose 1-phosphate. D-glycero-beta-D-manno-Heptose 1,7-bisphosphate + H2O <=> D-glycero-beta-D-manno-Heptose 1-phosphate + Orthophosphate (R05647, EC 3.1.3.82). Catalysed by D-glycero-D-manno-heptose 1,7-bisphosphate phosphatase: gmhB (SR858_22190).
Step 4: D-glycero-beta-D-manno-Heptose 1-phosphate => ADP-D-glycero-beta-D-manno-heptose. ATP + D-glycero-beta-D-manno-Heptose 1-phosphate <=> Diphosphate + ADP-D-glycero-beta-D-manno-heptose (R05644, EC 2.7.7.70). Catalysed by D-glycero-beta-D-manno-heptose 1-phosphate adenylyltransferase: rfaE2 (SR858_02735).
Step 5: ADP-D-glycero-beta-D-manno-heptose <=> ADP-L-glycero-beta-D-manno-heptose (R05176, EC 5.1.3.20). Catalysed by ADP-L-glycero-D-manno-heptose 6-epimerase: rfaD (SR858_10060).

## CMP-KDO biosynthesis, ribulose-5P => CMP-KDO (module M00063, complete in this genome)
Step 1: D-Ribulose 5-phosphate => D-Arabinose 5-phosphate. D-Arabinose 5-phosphate <=> D-Ribulose 5-phosphate (R01530, EC 5.3.1.13). Catalysed by arabinose-5-phosphate isomerase: SR858_16030, SR858_23910.
Step 2: D-Arabinose 5-phosphate => 3-Deoxy-D-manno-octulosonate 8-phosphate. 3-Deoxy-D-manno-octulosonate 8-phosphate + Orthophosphate <=> Phosphoenolpyruvate + D-Arabinose 5-phosphate + H2O (R03254, EC 2.5.1.55). Catalysed by 2-dehydro-3-deoxyphosphooctonate aldolase (KDO 8-P synthase): kdsA (SR858_16040).
Step 3: 3-Deoxy-D-manno-octulosonate 8-phosphate => 3-Deoxy-D-manno-octulosonate. 3-Deoxy-D-manno-octulosonate 8-phosphate + H2O <=> 3-Deoxy-D-manno-octulosonate + Orthophosphate (R03350, EC 3.1.3.45). Catalysed by 3-deoxy-D-manno-octulosonate 8-phosphate phosphatase (KDO 8-P phosphatase): kdsB (SR858_16035).
Step 4: 3-Deoxy-D-manno-octulosonate => CMP-3-deoxy-D-manno-octulosonate. CTP + 3-Deoxy-D-manno-octulosonate <=> Diphosphate + CMP-3-deoxy-D-manno-octulosonate (R03351, EC 2.7.7.38). Catalysed by 3-deoxy-manno-octulosonate cytidylyltransferase (CMP-KDO synthetase): kdsB.

## dTDP-L-Rha biosynthesis, Glc-1P => dTDP-L-Rha (module M00793, complete in this genome)
Step 1: D-Glucose 1-phosphate => dTDP-glucose. dTTP + D-Glucose 1-phosphate <=> Diphosphate + dTDP-glucose (R02328, EC 2.7.7.24). Catalysed by glucose-1-phosphate thymidylyltransferase: rfbA (SR858_22250).
Step 2: dTDP-glucose => dTDP-4-oxo-6-deoxy-D-glucose. dTDP-glucose <=> dTDP-4-oxo-6-deoxy-D-glucose + H2O (R06513, EC 4.2.1.46). Catalysed by dTDP-glucose 4,6-dehydratase: rfbB (SR858_22255).
Step 3: dTDP-4-oxo-6-deoxy-D-glucose <=> dTDP-4-dehydro-beta-L-rhamnose (R06514, EC 5.1.3.13). Catalysed by dTDP-4-dehydrorhamnose 3,5-epimerase: rfbC (SR858_22245).
Step 4: dTDP-4-dehydro-beta-L-rhamnose => dTDP-L-rhamnose. dTDP-L-rhamnose + NADP+ <=> dTDP-4-dehydro-beta-L-rhamnose + NADPH + H+ (R02777, EC 1.1.1.133). Catalysed by dTDP-4-dehydrorhamnose reductase: SR858_09830, rfbD (SR858_22240).

## UDP-MurNAc biosynthesis, anhMurNAc => UDP-MurNAc (module M00996, complete in this genome)
Step 1: 1,6-Anhydro-N-acetyl-beta-muramate => N-Acetylmuramic acid 6-phosphate. ATP + 1,6-Anhydro-N-acetyl-beta-muramate + H2O <=> ADP + N-Acetylmuramic acid 6-phosphate (R12755, EC 2.7.1.170). Catalysed by anhydro-N-acetylmuramic acid kinase: SR858_02385.
Step 2: N-Acetylmuramic acid 6-phosphate => N-Acetylmuramate. N-Acetylmuramic acid 6-phosphate + H2O <=> N-Acetylmuramate + Orthophosphate (R11785, EC 3.1.3.105). Catalysed by N-acetyl-D-muramate 6-phosphate phosphatase: SR858_20060.
Step 3: N-Acetylmuramate => N-Acetylmuramic acid alpha-1-phosphate. N-Acetylmuramate + ATP <=> N-Acetylmuramic acid alpha-1-phosphate + ADP (R11024, EC 2.7.1.221). Catalysed by N-acetylmuramate 1-kinase: SR858_00575.
Step 4: N-Acetylmuramic acid alpha-1-phosphate => UDP-N-acetylmuramate. N-Acetylmuramic acid alpha-1-phosphate + UTP <=> UDP-N-acetylmuramate + Diphosphate (R11025, EC 2.7.7.99). Catalysed by N-acetyl-alpha-D-muramate 1-phosphate uridylyltransferase: SR858_00570.

## GDP-Man biosynthesis, Fru-6P => GDP-Man (module M01000, complete in this genome)
Step 1: D-Fructose 6-phosphate <=> D-Mannose 6-phosphate. D-Mannose 6-phosphate <=> D-Fructose 6-phosphate (R00772, EC 5.3.1.8). Catalysed by mannose-1-phosphate guanylyltransferase / mannose-6-phosphate isomerase: SR858_04135.
Step 2: D-Mannose 6-phosphate <=> D-Mannose 1-phosphate (R01818, EC 5.4.2.8). Catalysed by phosphomannomutase / phosphoglucomutase: SR858_22225.
Step 3: D-Mannose 1-phosphate => GDP-mannose. GTP + D-Mannose 1-phosphate <=> Diphosphate + GDP-mannose (R00885, EC 2.7.7.13). Catalysed by mannose-1-phosphate guanylyltransferase: SR858_19605; mannose-1-phosphate guanylyltransferase / mannose-6-phosphate isomerase: SR858_04135.

## GDP-6-deoxy-Tal biosynthesis, GDP-Man => GDP-6-deoxy-Tal (module M01019, complete in this genome)
Step 1: GDP-mannose => GDP-4-dehydro-6-deoxy-D-mannose. GDP-mannose <=> GDP-4-dehydro-6-deoxy-D-mannose + H2O (R00888, EC 4.2.1.47). Catalysed by GDPmannose 4,6-dehydratase: gmd (SR858_01425), gmd (SR858_04115).
Step 2: GDP-4-dehydro-6-deoxy-D-mannose => GDP-6-deoxy-D-talose. GDP-6-deoxy-D-talose + NAD+ <=> GDP-4-dehydro-6-deoxy-D-mannose + NADH + H+ (R03396, EC 1.1.1.135). Catalysed by GDP-6-deoxy-D-talose 4-dehydrogenase: SR858_01430, SR858_04110. Alternatively: GDP-6-deoxy-D-talose + NADP+ <=> GDP-4-dehydro-6-deoxy-D-mannose + NADPH + H+ (R03398, EC 1.1.1.135). Catalysed by GDP-6-deoxy-D-talose 4-dehydrogenase: SR858_01430, SR858_04110.

## UDP-Glc biosynthesis, Glc => UDP-Glc (module M00549, complete in this genome)
Step 1: alpha-D-Glucose => alpha-D-Glucose 6-phosphate. ATP + alpha-D-Glucose <=> ADP + alpha-D-Glucose 6-phosphate (R01786, EC 2.7.1.2). Catalysed by glucokinase: SR858_04185, glk (SR858_19855), SR858_20920.
Step 2: alpha-D-Glucose 6-phosphate => D-Glucose 1-phosphate. D-Glucose 1-phosphate <=> alpha-D-Glucose 6-phosphate (R00959, EC 5.4.2.2). Catalysed by phosphoglucomutase: SR858_04155; phosphomannomutase / phosphoglucomutase: SR858_22225.
Step 3: D-Glucose 1-phosphate => UDP-glucose. Reaction R00289. No gene is listed for this step.

## UDP-Galf biosynthesis, UDP-Glc => UDP-Galf (module M01004, complete in this genome)
Step 1: UDP-glucose <=> UDP-alpha-D-galactose (R00291, EC 5.1.3.2). Catalysed by UDP-glucose 4-epimerase: galE (SR858_19630).
Step 2: UDP-alpha-D-galactose <=> UDP-alpha-D-galactofuranose (R00505, EC 5.4.99.9). Catalysed by UDP-galactopyranose mutase: glf (SR858_09825).

## UDP-ManNAc3NAcA biosynthesis, UDP-GlcNAc => UDP-ManNAc3NAcA (module M01035, partly present)
Step 1: UDP-N-acetyl-alpha-D-glucosamine => UDP-N-acetyl-2-amino-2-deoxy-D-glucuronate. Reaction R00421. No gene is listed for this step.
Step 2: UDP-N-acetyl-2-amino-2-deoxy-D-glucuronate => UDP-2-acetamido-2-deoxy-alpha-D-ribo-hex-3-uluronate. UDP-N-acetyl-2-amino-2-deoxy-D-glucuronate + NAD+ <=> UDP-2-acetamido-2-deoxy-alpha-D-ribo-hex-3-uluronate + NADH + H+ (R10140, EC 1.1.1.335). Catalysed by UDP-N-acetyl-2-amino-2-deoxyglucuronate dehydrogenase: SR858_15685.
Step 3: UDP-2-acetamido-2-deoxy-alpha-D-ribo-hex-3-uluronate => UDP-2-acetamido-3-amino-2,3-dideoxy-alpha-D-glucuronate. UDP-2-acetamido-2-deoxy-alpha-D-ribo-hex-3-uluronate + L-Glutamate <=> UDP-2-acetamido-3-amino-2,3-dideoxy-alpha-D-glucuronate + 2-Oxoglutarate (R10141, EC 2.6.1.98). Catalysed by UDP-2-acetamido-2-deoxy-ribo-hexuluronate aminotransferase: SR858_15695.
Step 4: UDP-2-acetamido-3-amino-2,3-dideoxy-alpha-D-glucuronate => UDP-2,3-diacetamido-2,3-dideoxy-alpha-D-glucuronate. Acetyl-CoA + UDP-2-acetamido-3-amino-2,3-dideoxy-alpha-D-glucuronate <=> CoA + UDP-2,3-diacetamido-2,3-dideoxy-alpha-D-glucuronate (R10100, EC 2.3.1.201). Catalysed by UDP-2-acetamido-3-amino-2,3-dideoxy-glucuronate N-acetyltransferase: SR858_15690.
Step 5: UDP-2,3-diacetamido-2,3-dideoxy-alpha-D-glucuronate => UDP-2,3-diacetamido-2,3-dideoxy-alpha-D-mannuronate. Reaction R09600. No gene is listed for this step.

## GDP-DDmanHep biosynthesis, sedoheptulose-7P => GDP-DDmanHep (module M01028, partly present)
Step 1: Sedoheptulose 7-phosphate <=> D-glycero-alpha-D-manno-Heptose 7-phosphate (R09769, EC 5.3.1.28). Catalysed by D-sedoheptulose 7-phosphate isomerase: SR858_26625.
Step 2: D-glycero-alpha-D-manno-Heptose 7-phosphate => D-glycero-alpha-D-manno-Heptose 1,7-bisphosphate. Reaction R09770. No gene is listed for this step.
Step 3: D-glycero-alpha-D-manno-Heptose 1,7-bisphosphate => D-glycero-alpha-D-manno-Heptose 1-phosphate. D-glycero-alpha-D-manno-Heptose 1,7-bisphosphate + H2O <=> D-glycero-alpha-D-manno-Heptose 1-phosphate + Orthophosphate (R09771, EC 3.1.3.83). Catalysed by D-glycero-D-manno-heptose 1,7-bisphosphate phosphatase: gmhB.
Step 4: D-glycero-alpha-D-manno-Heptose 1-phosphate => GDP-D-glycero-alpha-D-manno-heptose. Reaction R09772. No gene is listed for this step.

## Further reactions
CDP-4-dehydro-6-deoxy-D-glucose => CDP-4-dehydro-3,6-dideoxy-D-glucose. CDP-4-dehydro-3,6-dideoxy-D-glucose + NAD+ + H2O <=> CDP-4-dehydro-6-deoxy-D-glucose + NADH + H+ (R03391, EC 1.17.1.1). Catalysed by CDP-4-dehydro-6-deoxyglucose reductase, E3: SR858_20515, andAb (SR858_26485).
CDP-4-dehydro-6-deoxy-D-glucose => CDP-4-dehydro-3,6-dideoxy-D-glucose. CDP-4-dehydro-3,6-dideoxy-D-glucose + NADP+ + H2O <=> CDP-4-dehydro-6-deoxy-D-glucose + NADPH + H+ (R03392, EC 1.17.1.1). Catalysed by CDP-4-dehydro-6-deoxyglucose reductase, E3: SR858_20515, andAb.
alpha-D-Glucose 6-phosphate <=> D-Fructose 6-phosphate (R13199, EC 5.3.1.9). Catalysed by glucose-6-phosphate isomerase: pgi (SR858_05220).
UDP-L-arabinose <=> UDP-L-arabinofuranose (R09009, EC 5.4.99.9). Catalysed by UDP-galactopyranose mutase: glf.
N-Acetyl-D-glucosamine => N-Acetyl-alpha-D-glucosamine 1-phosphate. N-Acetyl-D-glucosamine + ATP <=> N-Acetyl-alpha-D-glucosamine 1-phosphate + ADP (R08968, EC 2.7.1.162, 2.7.1.-). Catalysed by N-acetylmuramate 1-kinase: SR858_00575.
D-Fructose => D-Fructose 6-phosphate. ATP + D-Fructose <=> ADP + D-Fructose 6-phosphate (R00760, EC 2.7.1.4). Catalysed by fructokinase: SR858_00450, SR858_17860.

## Modules complete in this genome
CMP-KDO biosynthesis, ribulose-5P => CMP-KDO (M00063)
ADP-LDmanHep biosynthesis, sedoheptulose-7P => ADP-LDmanHep (M00064)
UDP-Glc biosynthesis, Glc => UDP-Glc (M00549)
dTDP-L-Rha biosynthesis, Glc-1P => dTDP-L-Rha (M00793)
UDP-GlcNAc biosynthesis, prokaryotes, Fru-6P => UDP-GlcNAc (M00909)
UDP-MurNAc biosynthesis, Fru-6P => UDP-MurNAc (M00995)
UDP-MurNAc biosynthesis, anhMurNAc => UDP-MurNAc (M00996)
UDP-Galf biosynthesis, UDP-Glc => UDP-Galf (M01004)
GDP-Man biosynthesis, Fru-6P => GDP-Man (M01000)
GDP-6-deoxy-Tal biosynthesis, GDP-Man => GDP-6-deoxy-Tal (M01019)
